Folate Metabolism in an organism or community that the file does not name
Subsystem of bin_45 (msysbio/microbetag), a genome-scale metabolic model of an organism or community that the file does not name. It holds 7 reactions and 4 genes.
The model file names no subsystems; reactions are grouped by the subsystem or pathway that their identifiers have in BiGG, VMH, KEGG or MetaCyc, so a group may be only a fragment of its pathway.

reaction | equation | compartment | EC | gene rule | PMID
FOLR2: Folate reductase | Folate + Nicotinamide adenine dinucleotide phosphate - reduced + H+ → 7,8-Dihydrofolate + Nicotinamide adenine dinucleotide phosphate | cytosol | 1.5.1.3 | SCN18_26_2_15_R3_B_scaffold_6_460027_460518__ | -
FTHFD: Formyltetrahydrofolate deformylase | 10-Formyltetrahydrofolate + H2O → Formate + H+ + 5,6,7,8-Tetrahydrofolate | cytosol | 3.5.1.10 | - | -
FTHFLi: Formate-tetrahydrofolate ligase | ATP + Formate + 5,6,7,8-Tetrahydrofolate → 10-Formyltetrahydrofolate + ADP + Phosphate | cytosol | 6.3.4.3 | SCN18_26_2_15_R3_B_scaffold_6_153883_154698__ | -
MTHFC: Methenyltetrahydrofolate cyclohydrolase | H2O + 5,10-Methenyltetrahydrofolate ⇌ 10-Formyltetrahydrofolate + H+ | cytosol | 1.5.1.15, 3.5.4.9 | SCN18_26_2_15_R3_B_scaffold_6_153883_154698__ | -
GLYCL: Glycine Cleavage System | Glycine + Nicotinamide adenine dinucleotide + 5,6,7,8-Tetrahydrofolate → CO2 + 5,10-Methylenetetrahydrofolate + Nicotinamide adenine dinucleotide - reduced + Ammonium | cytosol | 1.4.4.2, 1.8.1.4, 2.1.2.10 | SCN18_26_2_15_R3_B_scaffold_6_64644_66014__ | -
MTHFD: Methylenetetrahydrofolate dehydrogenase (NADP) | 5,10-Methylenetetrahydrofolate + Nicotinamide adenine dinucleotide phosphate ⇌ 5,10-Methenyltetrahydrofolate + Nicotinamide adenine dinucleotide phosphate - reduced | cytosol | 1.5.1.5 | SCN18_26_2_15_R3_B_scaffold_6_153883_154698__ | -
THFAT: Tetrahydrofolate aminomethyltransferase | H2O + 5,10-Methenyltetrahydrofolate → 5-Formyltetrahydrofolate + H+ | cytosol | 2.1.2.10 | SCN18_26_2_15_R3_B_scaffold_6_147342_148598__ | -

Genes: SCN18_26_2_15_R3_B_scaffold_6_460027_460518__, SCN18_26_2_15_R3_B_scaffold_6_153883_154698__, SCN18_26_2_15_R3_B_scaffold_6_64644_66014__, SCN18_26_2_15_R3_B_scaffold_6_147342_148598__